AGORA2 Fusobacterium nucleatum subsp polymorphum F0401: Drug metabolism
Organism: Fusobacterium nucleatum subsp polymorphum F0401
3 reactions and 1 gene.

1. Chloramphenicol Microbiota nitroreduction (CAP_NR)
   Chloramphenicol + proton + Nicotinamide adenine dinucleotide phosphate - reduced <=> Water + Nicotinamide adenine dinucleotide phosphate + Nitrosochloramphenicol  (cytosol)
   Genes: 693991.3.821.peg

2. Clonazepam Microbiota nitroreduction (CZP_NR)
   Clonazepam + 3 proton + 3 Nicotinamide adenine dinucleotide phosphate - reduced <=> 7-Aminoclonazepam + 2 Water + 3 Nicotinamide adenine dinucleotide phosphate  (cytosol)
   Genes: 693991.3.821.peg

3. Nitrazepam Microbiota nitroreduction (NZP_NR)
   3 proton + 3 Nicotinamide adenine dinucleotide phosphate - reduced + Nitrazepam, Benzalin, Neozepam <=> 7-Amino Nitrozepam + 2 Water + 3 Nicotinamide adenine dinucleotide phosphate  (cytosol)
   Genes: 693991.3.821.peg